Glycolysis / Gluconeogenesis in an organism or community that the file does not name
Subsystem of iGEL601 (margu2/iGEL604-GEM), a genome-scale metabolic model of an organism or community that the file does not name. It holds 13 reactions and 22 genes.
The model file names no subsystems; reactions are grouped by the subsystem or pathway that their identifiers have in BiGG, VMH, KEGG or MetaCyc, so a group may be only a fragment of its pathway.

reaction | equation | compartment | EC | gene rule | PMID
R00341: ATP:oxaloacetate carboxy-lyase (transphosphorylating;phosphoenolpyruvate-forming) | ATP + Oxaloacetate -> ADP + CO2 + Phosphoenolpyruvate | several | - | IB49_06130 | -
R00200: ATP:pyruvate 2-O-phosphotransferase | ATP + Pyruvate <-> ADP + Phosphoenolpyruvate + H+ | several | - | IB49_05580 or IB49_07195 | -
R00658: 2-phospho-D-glycerate hydro-lyase (phosphoenolpyruvate-forming) | 2-Phospho-D-glycerate <-> H2O + Phosphoenolpyruvate | several | - | IB49_07350 | -
R00703: (S)-Lactate:NAD+ oxidoreductase | NAD+ + (S)-Lactate <-> NADH + Pyruvate + H+ | several | - | IB49_12995 | -
R01196: pyruvate:ferredoxin 2-oxidoreductase (CoA-acetylating) | CoA + Pyruvate + 2 Oxidized ferredoxin -> CO2 + Acetyl-CoA + H+ + 2 Reduced ferredoxin | several | - | IB49_16750 or IB49_16755 | -
R00754: ethanol:NAD+ oxidoreductase | NAD+ + Ethanol <-> NADH + H+ + Acetaldehyde | several | - | IB49_13935 or IB49_13915 or IB49_01765 or IB49_02205 | -
R00711: Acetaldehyde:NADP+ oxidoreductase | H2O + NADP+ + Acetaldehyde -> NADPH + Acetate + 2 H+ | several | - | IB49_05715 or IB49_13930 | -
R01015: D-glyceraldehyde-3-phosphate aldose-ketose-isomerase | D-Glyceraldehyde 3-phosphate <-> Glycerone phosphate | several | - | IB49_07360 | -
R01061: D-glyceraldehyde-3-phosphate:NAD+ oxidoreductase (phosphorylating) | NAD+ + Orthophosphate + D-Glyceraldehyde 3-phosphate <-> NADH + H+ + 3-Phospho-D-glyceroyl phosphate | several | - | IB49_07370 | -
R01512: ATP:3-phospho-D-glycerate 1-phosphotransferase | ATP + 3-Phospho-D-glycerate <-> ADP + 3-Phospho-D-glyceroyl phosphate | several | - | IB49_07365 | -
R01518: D-phosphoglycerate 2,3-phosphomutase | 2-Phospho-D-glycerate <-> 3-Phospho-D-glycerate | several | - | IB49_07355 or IB49_17740 | -
R01602: D-glucose 1-epimerase | alpha-D-Glucose <-> beta-D-Glucose | several | - | IB49_01380 | -
R08639: alpha-D-glucose 1,6-phosphomutase | D-Glucose 1-phosphate <-> D-Glucose 6-phosphate | several | - | IB49_13260 or IB49_12195 or IB49_09085 | -

Genes: IB49_05580, IB49_07195, IB49_06130, IB49_07350, IB49_12995, IB49_05715, IB49_13930, IB49_13935, IB49_13915, IB49_01765, IB49_02205, IB49_07360, IB49_07370, IB49_16750, IB49_16755, IB49_07365, IB49_07355, IB49_17740, IB49_01380, IB49_13260, IB49_12195, IB49_09085